One subsystem of EMBL GEMs Streptococcus agalactiae 2603V R, a genome-scale metabolic model of Streptococcus agalactiae 2603V R: 3 reactions and 3 genes.
The model file names no subsystems; reactions are grouped by the subsystem or pathway that their identifiers have in BiGG, VMH, KEGG or MetaCyc, so a group may be only a fragment of its pathway.

1. Nicotinate-mononucleotide adenylyltransferase, EC 6.3.5.1
   ATP + Deamino-NAD+ + L-Glutamine + H2O -> AMP + L-Glutamate + H+ + Nicotinamide adenine dinucleotide + Diphosphate  (cytosol)
   Genes: NP_689129.1

2. Nicotinamide ribonucleotide phosphohydrolase, EC 3.1.3.5
   H2O + NMN -> Phosphate + N Ribosylnicotinamide C11H15N2O5  (cytosol)

3. Purine nucleoside phosphorylase, EC 2.4.2.1
   Phosphate + N Ribosylnicotinamide C11H15N2O5 <-> H+ + Nicotinamide + Alpha-D-Ribose 1-phosphate  (cytosol)
   Genes: NP_688187.1 or NP_688189.1

Genes: NP_689129.1, NP_688187.1, NP_688189.1

Subsystem: NAD Metabolism